One subsystem of Lactobacillus aquaticus DSM 21051 (Tjmoutinho/Lactobacillus), a genome-scale metabolic model of Liquorilactobacillus aquaticus DSM 21051: 7 reactions and 6 genes.
The model file names no subsystems; reactions are grouped by the subsystem or pathway that their identifiers have in BiGG, VMH, KEGG or MetaCyc, so a group may be only a fragment of its pathway.

1. ATP:6-deoxy-L-galactose 1-phosphotransferase, EC 2.7.1.52
   ATP + L-Fucose <-> ADP + H+ + L-Fucose 1-phosphate  (cytosol)
   Genes: 1423725_._3_._peg_._451

2. ATP:D-fructose 1-phosphotransferase, EC 2.7.1.3
   ATP + D-Fructose <-> ADP + H+ + D-fructose-1-phosphate  (cytosol)
   Genes: 1423725_._3_._peg_._1861

3. ATP:D-fructose-1-phosphate 6-phosphotransferase, EC 2.7.1.56
   ATP + D-fructose-1-phosphate <-> ADP + H+ + D-fructose-1,6-bisphosphate  (cytosol)
   Genes: 1423725_._3_._peg_._451

4. D-Fructose 1-phosphate D-glyceraldehyde-3-phosphate-lyase, EC 4.1.2.13
   D-fructose-1-phosphate <-> Glycerone-phosphate + D-Glyceraldehyde  (cytosol)
   Genes: 1423725_._3_._peg_._1804

5. L-Rhamnulose-1-phosphate lactaldehyde-lyase, EC 4.1.2.19
   L-Rhamnulose 1-phosphate <-> Glycerone-phosphate + L-Lactaldehyde  (cytosol)
   Genes: 1423725_._3_._peg_._250

6. ATP:D-glyceraldehyde 3-phosphotransferase, EC 2.7.1.28
   ATP + D-Glyceraldehyde <-> ADP + H+ + Glyceraldehyde3-phosphate  (cytosol)
   Genes: 1423725_._3_._peg_._2111

7. D-Mannose 6-phosphate 1,6-phosphomutase, EC 5.4.2.8
   D-mannose-6-phosphate <-> D-Mannose1-phosphate  (cytosol)
   Genes: 1423725_._3_._peg_._1376

Genes: 1423725_._3_._peg_._2111, 1423725_._3_._peg_._451, 1423725_._3_._peg_._1861, 1423725_._3_._peg_._1804, 1423725_._3_._peg_._250, 1423725_._3_._peg_._1376

Subsystem: Fructose and mannose metabolism